One subsystem of Path2Models BMID000000141226, a genome-scale metabolic model of Desulfovibrio aespoeensis (strain ATCC 700646 / DSM 10631 / Aspo-2): 1 reaction and 1 gene.
The model assigns no subsystems; reactions are grouped by the KEGG pathway of their KEGG reaction, so a group may be only a fragment of its pathway. Arrows are two-way because the pipeline did not curate directions.

1. Acetyl-CoA:carbon-dioxide ligase (ADP-forming), EC 6.4.1.2
   H(+) + malonyl-CoA(5-) + ADP + phosphate ⇌ acetyl-CoA(4-) + ATP + bicarbonate  (intracellular)
   Genes: Daes_2080
   KEGG R00742

Subsystem: Tetracycline biosynthesis